Pyruvate metabolism in Clostridia bacterium UC5.1-1D10
Subsystem of 1697787.0 (lanl/friendlyNets), a genome-scale metabolic model of Clostridia bacterium UC5.1-1D10. It holds 8 reactions and 13 genes.
The model file names no subsystems; reactions are grouped by the subsystem or pathway that their identifiers have in BiGG, VMH, KEGG or MetaCyc, so a group may be only a fragment of its pathway.

- Oxaloacetate + H+ -> CO2 + Pyruvate in the cytosol. oxaloacetate carboxy-lyase (pyruvate-forming) (EC 1.1.1.38, 1.1.1.40, 4.1.1.112), encoded by MCX7923286.1 or MCX7923285.1 or MCX7923469.1.
- H2O + ATP + Pyruvate -> Phosphate + AMP + Phosphoenolpyruvate + 3 H+ in the cytosol. ATP:pyruvate,water phosphotransferase (EC 2.7.9.2), encoded by MCX7921851.1 or MCX7921457.1.
- ATP + Phosphate + Pyruvate -> PPi + AMP + Phosphoenolpyruvate + 2 H+ in the cytosol. ATP:pyruvate,phosphate phosphotransferase (EC 2.7.9.1), encoded by MCX7922332.1.
- D-Lactaldehyde + NAD <-> NADH + H+ + 2-Oxopropanal in the cytosol. (R)-Lactaldehyde:NAD+ oxidoreductase (EC 1.1.1.21, 1.1.1.78, 1.1.1.79), encoded by MCX7920481.1 or MCX7920481.1.
- H2O + Acetylphosphate -> Phosphate + Acetate + H+ in the cytosol. Acetyl phosphate phosphohydrolase (EC 3.6.1.7), encoded by MCX7923885.1.
- NADP + L-Malate -> NADPH + CO2 + Pyruvate in the cytosol. (S)-Malate:NADP+ oxidoreductase(oxaloacetate-decarboxylating) (EC 1.1.1.40), encoded by MCX7920794.1.
- (R)-S-Lactoylglutathione + H2O -> D-Lactate + GSH + H+ in the cytosol. (R)-S-Lactoylglutathione hydrolase (EC 3.1.2.6), encoded by MCX7923202.1.
- Acetyl-CoA + Formate -> CoA + Pyruvate in the cytosol. Acetyl-CoA:formate C-acetyltransferase (EC 2.3.1.54), encoded by MCX7920589.1 or MCX7922163.1 or MCX7921519.1.

Genes: MCX7921851.1, MCX7921457.1, MCX7923286.1, MCX7923285.1, MCX7923469.1, MCX7920481.1, MCX7922332.1, MCX7923885.1, MCX7920794.1, MCX7923202.1, MCX7920589.1, MCX7922163.1, MCX7921519.1